GCF_000010185_Fm (hariszaf/metabolic_toy_model): Glycolysis / Gluconeogenesis
Organism: an organism or community that the file does not name
20 reactions and 22 genes.
The model file names no subsystems; reactions are grouped by the subsystem or pathway that their identifiers have in BiGG, VMH, KEGG or MetaCyc, so a group may be only a fragment of its pathway.

1. Enolase, EC 4.2.1.11
   D-Glycerate 2-phosphate <-> H2O + Phosphoenolpyruvate  (cytosol)
   Genes: NC_010376_1_798
   Rhea 10164, 10165; KEGG R00658; MetaNetX MNXR97932

2. Pyruvate kinase, EC 2.7.1.40
   ADP + H+ + Phosphoenolpyruvate -> ATP + Pyruvate  (cytosol)
   Genes: NC_010376_1_1008
   Rhea 18157, 18158; KEGG R00200; MetaNetX MNXR103371

3. Pyruvate dehydrogenase, EC 1.2.1.51, 1.2.4.1, 1.8.1.4, 2.3.1.12
   Coenzyme A + Nicotinamide adenine dinucleotide + Pyruvate -> Acetyl-CoA + CO2 + Nicotinamide adenine dinucleotide - reduced  (cytosol)
   Genes: NC_010376_1_472
   Rhea 28042, 28043; KEGG R00209; MetaNetX MNXR102425

4. Pyruvate-ferredoxin oxidoreductase, EC 1.2.7.1, 1.2.7.11
   Coenzyme A + 2 Oxidized ferredoxin + Pyruvate -> Acetyl-CoA + CO2 + 2 Reduced ferredoxin + H+  (cytosol)
   Genes: NC_010376_1_394
   KEGG R01196; MetaNetX MNXR103066

5. Glucose 6 phosphate isomerase, EC 5.3.1.9
   Beta D glucose 6 phosphate <-> D-Fructose 6-phosphate  (cytosol)
   Genes: NC_010376_1_290
   KEGG R03321; MetaNetX MNXR99910

6. Phosphofructokinase, EC 2.7.1.11
   ATP + D-Fructose 6-phosphate -> ADP + D-Fructose 1,6-bisphosphate + H+  (cytosol)
   Genes: NC_010376_1_1009 or NC_010376_1_492
   Rhea 16109, 16110; MetaNetX MNXR102507

7. Fructose-bisphosphate aldolase, EC 4.1.2.13
   D-Fructose 1,6-bisphosphate <-> Dihydroxyacetone phosphate + Glyceraldehyde 3-phosphate  (cytosol)
   Genes: NC_010376_1_1293
   Rhea 14729, 14730; KEGG R01068; MetaNetX MNXR99459

8. Triose-phosphate isomerase, EC 5.3.1.1
   Dihydroxyacetone phosphate <-> Glyceraldehyde 3-phosphate  (cytosol)
   Genes: NC_010376_1_800 or NC_010376_1_801
   Rhea 18585, 18586; KEGG R01015; MetaNetX MNXR104918

9. Glyceraldehyde-3-phosphate dehydrogenase, EC 1.2.1.12, 1.2.1.59
   Glyceraldehyde 3-phosphate + Nicotinamide adenine dinucleotide + Phosphate <-> 3-Phospho-D-glyceroyl phosphate + H+ + Nicotinamide adenine dinucleotide - reduced  (cytosol)
   Genes: NC_010376_1_802
   Rhea 10300, 10301; KEGG R01061; MetaNetX MNXR100040

10. Glyceraldehyde-3-phosphate dehydrogenase (NAD(P)+) (phosphorylating), EC 1.2.1.13, 1.2.1.59
   3-Phospho-D-glyceroyl phosphate + H+ + Nicotinamide adenine dinucleotide phosphate - reduced -> Glyceraldehyde 3-phosphate + Nicotinamide adenine dinucleotide phosphate + Phosphate  (cytosol)
   Genes: NC_010376_1_802
   Rhea 10296, 10297; KEGG R01063; MetaNetX MNXR100041

11. Phosphoglycerate kinase, EC 2.7.2.3
   3-Phospho-D-glycerate + ATP <-> 3-Phospho-D-glyceroyl phosphate + ADP  (cytosol)
   Genes: NC_010376_1_801
   Rhea 14801, 14802; KEGG R01512; MetaNetX MNXR102538

12. Fructose-bisphosphatase, EC 3.1.3.11
   D-Fructose 1,6-bisphosphate + H2O -> D-Fructose 6-phosphate + Phosphate  (cytosol)
   Genes: NC_010376_1_516
   Rhea 11064, 11065; MetaNetX MNXR99465

13. Glucose-6-phosphate isomerase, EC 5.3.1.9
   D-Glucose 6-phosphate <-> D-Fructose 6-phosphate  (cytosol)
   Genes: NC_010376_1_290
   MetaNetX MNXR102535

14. Glucose-6-phosphateisomerase,glycosome
   Alpha-D-glucose 6 phosphate <-> D-Fructose 6-phosphate  (cytosol)
   Genes: NC_010376_1_290

15. Glycine-cleavage complex, EC 1.8.1.4
   Dihydrolipolprotein H2S2X + Nicotinamide adenine dinucleotide -> H+ + Lipoylprotein S2X + Nicotinamide adenine dinucleotide - reduced  (cytosol)
   Genes: NC_010376_1_472 or (NC_010376_1_469 and NC_010376_1_470 and NC_010376_1_471)
   KEGG R03815; MetaNetX MNXR100069

16. Glucose-1-phosphate adenylyltransferase, EC 2.7.7.27
   ATP + D-Glucose 1-phosphate + H+ -> ADPglucose + Diphosphate  (cytosol)
   Genes: NC_010376_1_1044 or NC_010376_1_1045 or NC_010376_1_1527
   Rhea 12120, 12121; KEGG R00948; MetaNetX MNXR100243

17. Phosphoglucomutase, EC 5.4.2.2, 5.4.2.5
   D-Glucose 1-phosphate <-> Alpha-D-glucose 6 phosphate  (cytosol)
   Genes: NC_010376_1_1039
   Rhea 23536, 23537; KEGG R00959; MetaNetX MNXR102528

18. Phosphoglycerate mutase, EC 5.4.2.1, 5.4.2.11, 5.4.2.12
   D-Glycerate 2-phosphate <-> 3-Phospho-D-glycerate  (cytosol)
   Genes: NC_010376_1_480 or NC_010376_1_799
   Rhea 15901, 15902; KEGG R01518; MetaNetX MNXR102547

19. 1,4-alpha-glucan branching enzyme (glycogen -> bglycogen), EC 2.4.1.18
   Glycogen C6H10O5 -> Branching glycogen  (cytosol)
   Genes: NC_010376_1_1046
   MetaNetX MNXR100155

20. Glycogen debranching enzyme (bglycogen -> glycogen), EC 2.4.1.18
   Branching glycogen -> Glycogen C6H10O5  (cytosol)
   MetaNetX MNXR100155